A KEGG organism pathway
Organism: Pseudoalteromonas sp. LC2018020214 (Prokaryotes > Bacteria > other Gammaproteobacteria > Pseudoalteromonas)
Derived from the reference map by orthology, which does not show that the pathway is active here.

## Reactions
  Trinitrotoluene => 4-Hydroxylamino-2,6-dinitrotoluene. Trinitrotoluene + 2 NADPH + 2 H+ <=> 4-Hydroxylamino-2,6-dinitrotoluene + 2 NADP+ + H2O (R08014, EC 1.-.-.-). Catalysed by N-ethylmaleimide reductase: JG479_06185, JG479_10875, JG479_13175.
  Trinitrotoluene => 4-Hydroxylamino-2,6-dinitrotoluene. Trinitrotoluene + 2 NADH + 2 H+ <=> 4-Hydroxylamino-2,6-dinitrotoluene + 2 NAD+ + H2O (R08017, EC 1.-.-.-). Catalysed by N-ethylmaleimide reductase: JG479_06185, JG479_10875, JG479_13175.
  Trinitrotoluene => 2-Hydroxylamino-4,6-dinitrotoluene. Trinitrotoluene + 2 NADH + 2 H+ <=> 2-Hydroxylamino-4,6-dinitrotoluene + 2 NAD+ + H2O (R08042, EC 1.-.-.-). Catalysed by N-ethylmaleimide reductase: JG479_06185, JG479_10875, JG479_13175.

The pathway described above: Nitrotoluene degradation - Pseudoalteromonas sp. LC2018020214
KEGG pathway pslc00633
Class: Metabolism > Xenobiotics biodegradation and metabolism
